Arachidonic acid metabolism in Actinomyces israelii
Subsystem of 1659.4 (emmamglass/Bacterial_Pathogens_GENRE_Database), a genome-scale metabolic model of Actinomyces israelii. It holds 6 reactions and 2 genes.
The model file names no subsystems; reactions are grouped by the subsystem or pathway that their identifiers have in BiGG, VMH, KEGG or MetaCyc, so a group may be only a fragment of its pathway.
The model names genes by KEGG entries, such as tbh:Tbon_07320. These are probably homologs, not this organism's own genes.

- 5,6-DHET => 5,6-EET + H2O in the cytosol. 5,6-EET hydrolase (EC 3.3.2.10), encoded by tbh:Tbon_07320.
- 11,12-DHET => 11,12-EET + H2O in the cytosol. 11,12-EET hydrolase (EC 3.3.2.10), encoded by tbh:Tbon_07320.
- 8,9-DHET => 8,9-EET + H2O in the cytosol. 8,9-EET hydrolase (EC 3.3.2.10), encoded by tbh:Tbon_07320.
- 14,15-DHET => 14,15-EET + H2O in the cytosol. 14,15-EET hydrolase (EC 3.3.2.10), encoded by tbh:Tbon_07320.
- 15(S)-HPETE + 2 GSH => Oxidized glutathione + 15(S)-HETE + H2O in the cytosol. Glutathione: 15-HPETE oxidoreductase (EC 1.11.1.9), encoded by mets:DK389_12100.
- 5(S)-HPETE + 2 GSH => 5-HETE + H2O + Oxidized glutathione in the cytosol. Glutathione: 5-HPETE oxidoreductase (EC 1.11.1.9), encoded by mets:DK389_12100.

Genes: tbh:Tbon_07320, mets:DK389_12100